Beta-alanine metabolism in Campylobacter jejuni subsp jejuni LMG 23269
Subsystem of AGORA2 Campylobacter jejuni subsp jejuni LMG 23269, a genome-scale metabolic model of Campylobacter jejuni subsp jejuni LMG 23269, version 2.01. It holds 5 reactions and 7 genes.

1. 2,2-iminodipropanoate:NAD+ oxidoreductase (L-alanine-forming)
   Alanopine + H2O + NAD+ ⇌ L-alanine + H+ + NADH + Pyruvate  (cytosol)
   Genes: WP_002868571.1

2. 2,3-diaminopropanoate ammonia-lyase
   2,3-diaminopropionate + H2O ⇌ 2 Ammonium + Pyruvate  (cytosol)
   Genes: WP_002859510.1

3. Aminobutyraldehyde Dehydrogenase, EC 1.2.1.-, 1.2.1.19, 1.2.1.3
   4-Aminobutanal + H2O + NAD+ → 4-Aminobutanoate + 2 H+ + NADH  (cytosol)
   Genes: WP_002868665.1 or CJE114_RS00825
   Rhea 19108; KEGG R02549; MetaNetX MNXR95191

4. Aspartate 1-Decarboxylase, EC 4.1.1.11, 4.1.1.15
   L-aspartate + H+ → beta-alanine + CO2  (cytosol)
   Genes: 889244.3.1236.peg
   Rhea 19500; KEGG R00489; MetaNetX MNXR96077

5. beta-Alanyl-CoA cmmonia-lyase
   beta-Alanyl-CoA ⇌ H+ + Ammonium + acryloyl-CoA(4-)  (cytosol)
   Genes: CJE114_RS04950 or WP_002876026.1

Genes: WP_002868571.1, WP_002859510.1, WP_002868665.1, CJE114_RS00825, 889244.3.1236.peg, CJE114_RS04950, WP_002876026.1